Arginine and proline metabolism in Escherichia coli O104 H4 str 11 4404
Subsystem of AGORA2 Escherichia coli O104 H4 str 11 4404, a genome-scale metabolic model of Escherichia coli O104 H4 str 11 4404, version 2.01. It holds 44 reactions and 65 genes.

- 1-Pyrroline-4-hydroxy-2-carboxylate + H2O + H+ ⇌ 2,5-Dioxopentanoate + Ammonium in the cytosol. 1-Pyrroline-4-hydroxy-2-carboxylate aminohydrolase (decyclizing) (EC 3.5.4.22), encoded by EUHG_RS07485.
- 5-Deoxyadenosine + H2O → 5-deoxyribose + Adenine in the cytosol. 5-deoxyadenosine nuclosidase, no gene assigned.
- trans-Aconitate + S-Adenosyl-L-methionine → E-3-carboxy-2-pentenedioate 6-methyl ester + S-Adenosyl-L-homocysteine in the cytosol. Trans-aconitate methyltransferase (EC 2.1.1.144), encoded by WP_001286556.1 or EUHG_RS01160.
- S-Adenosyl-L-methionine + [Myeline basic protein] L-arginine ⇌ S-Adenosyl-L-homocysteine + H+ + [Myeline basic protein] N(omega)-methyl-L-arginine in the cytosol. S-Adenosyl-L-methionine:[myelin-basic-protein]-arginine N-omega methyltransferase, encoded by WP_000096011.1.
- N(2)-acetyl-L-ornithine + 2-Oxoglutarate ⇌ 2-acetamido-5-oxopentanoate + L-glutamate in the cytosol. acetylornithine transaminase (EC 2.6.1.11), encoded by 1068614.3.2793_7.peg.
- ATP + L-glutamate → ADP + L-Glutamate 5-phosphate in the cytosol. glutamate 5-kinase (EC 2.7.2.11), encoded by 1068614.3.3573.peg.
- L-Glutamate 5-phosphate + H+ + NADPH ⇌ L-Glutamate 5-semialdehyde + NADP+ + phosphate in the cytosol. Glutamate-5-semialdehyde dehydrogenase, reversible (EC 1.2.1.41), encoded by 1068614.3.3574.peg.
- N(2)-acetyl-L-ornithine + L-glutamate ⇌ N-acetyl-L-glutamate(2-) + Ornithine in the cytosol. ornithine transacetylase (EC 2.3.1.35), encoded by 1068614.3.2792.peg.
- N-acetyl-L-glutamate(2-) + ATP → N-acetyl-L-gamma-glutamyl phosphate(3-) + ADP in the cytosol. acetylglutamate kinase (EC 2.7.2.8), encoded by (WP_001295507.1 or EUHG_RS11915) or (EUHG_RS11915 or WP_001295507.1).
- 4-Aminobutanoate + L-arginine ⇌ 4-Guanidinobutanoate + Ornithine in the cytosol. L-Arginine:glycine amidinotransferase, encoded by EUHG_RS20025 or EUHG_RS05300 or WP_000130189.1 or EUHG_RS11975 or EUHG_RS09490.
- 4-Guanidinobutanoate + H2O ⇌ 4-Aminobutanoate + Urea in the cytosol. 4-Guanidinobutanoate amidinohydrolase, encoded by EUHG_RS07820 or WP_001295686.1.
- S-Adenosyl-L-methionine + H+ → S-Adenosylmethioninamine + CO2 in the cytosol. Adenosylmethionine Decarboxylase (EC 4.1.1.50), encoded by EUHG_RS08975.
- Allophanate + H2O + 3 H+ → 2 CO2 + 2 Ammonium in the cytosol. allophanate hydrolase (EC 3.5.1.54), encoded by EUHG_RS06150 and EUHG_RS06145.
- 4-Guanidinobutanamide + H2O → 4-Guanidinobutanoate + Ammonium in the cytosol. amidase (EC 3.5.1.4), encoded by EUHG_RS08370.
- H2O + 2-Phenylacetamide → Ammonium + phenylacetate in the cytosol. amidase (EC 3.5.1.4), encoded by EUHG_RS08370.
- Acetamide + H2O → Acetate + Ammonium in the cytosol. amidase (EC 3.5.1.4), encoded by EUHG_RS08370.
- Acrylamide + H2O → acrylate + Ammonium in the cytosol. amidase (EC 3.5.1.4), encoded by EUHG_RS08370.
- L-arginine + H+ → agmatinium(2+) + CO2 in the cytosol. arginine decarboxylase (EC 4.1.1.19), encoded by EUHG_RS11110 or EUHG_RS17710 or (WP_001295380.1 or WP_000978647.1).
- agmatinium(2+) + H2O → Putrescine + Urea in the cytosol. agmatinase (EC 3.5.3.11), encoded by EUHG_RS17720 or WP_000105559.1.
- Putrescine + Spermidine ⇌ trimethylenediaminium + Homospermidine in the cytosol. Spermidine:putrescine 4-aminobutyltransferase, encoded by WP_001297633.1 or EUHG_RS12010.
- 2 Putrescine ⇌ Homospermidine + Ammonium in the cytosol. Putrescine:putrescine 4-aminobutyltransferase (ammonia-forming), encoded by EUHG_RS12010 or WP_001297633.1.
- 2-Oxoglutarate + Putrescine → 4-Aminobutanal + L-glutamate in the cytosol. Putrescine Transaminase (EC 2.6.1.29), encoded by EUHG_RS16665 or WP_001297164.1.
- L-arginine ⇌ D-arginine in the cytosol. Arginine racemase, encoded by EUHG_RS20685 or EUHG_RS12490.
- L-arginine + Succinyl-CoA → CoA + H+ + N2-Succinyl-L-arginine in the cytosol. Arginine succinyltransferase (EC 2.3.1.109), encoded by EUHG_RS23995 or WP_000989416.1.
- 2 H2O + 2 H+ + N2-Succinyl-L-arginine → CO2 + 2 Ammonium + N2-Succinyl-L-ornithine in the cytosol. Succinylarginine dihydrolase (EC 2.6.1.69), encoded by EUHG_RS24005 or WP_000995007.1.
- 2-Oxoglutarate + N2-Succinyl-L-ornithine → L-glutamate + N2-Succinyl-L-glutamate 5-semialdehyde in the cytosol. Succinylornithine transaminase (EC 2.6.1.81), encoded by EUHG_RS23990.
- H2O + NAD+ + N2-Succinyl-L-glutamate 5-semialdehyde → 2 H+ + NADH + N2-Succinyl-L-glutamate in the cytosol. Succinylglutamic semialdehyde dehydrogenase (EC 1.2.1.71), encoded by EUHG_RS24000.
- H2O + N2-Succinyl-L-glutamate → L-glutamate + Succinate in the cytosol. Succinylglutamate desuccinylase (EC 3.5.1.96), encoded by (WP_000368485.1 or EUHG_RS24010) or (WP_000368485.1 or EUHG_RS24010).
- ATP + CO2 + Ammonium → ADP + Carbamoyl phosphate + 2 H+ in the cytosol. Carbamate kinase, encoded by EUHG_RS06950 or EUHG_RS07905 or WP_000661649.1 or WP_000855388.1.
- N(2)-acetyl-L-ornithine + Carbamoyl phosphate → N-Acetyl-L-citrulline + phosphate in the cytosol. N-acetylornithine carbamoyltransferase (EC 2.1.3.9), encoded by EUHG_RS17730 or WP_000098614.1 or WP_000087298.1 or EUHG_RS20020.
- creatinine + H2O + H+ ⇌ N-Methylhydantoin + Ammonium in the cytosol. Creatinine iminohydrolase, encoded by EUHG_RS02195 or WP_001176295.1.
- 2-Oxoglutarate + erythro-4-hydroxy-L-glutamate(1-) → 4-hydroxy-2-oxoglutarate(2-) + L-glutamate in the cytosol. L-Erythro-4-Hydroxyglutamate:2-Oxoglutarate Aminotransferase (EC 2.6.1.1), encoded by EUHG_RS04780 or WP_000462687.1.
- 4-hydroxy-2-oxoglutarate(2-) ⇌ glyoxylate + Pyruvate in the cytosol. 2-dehydro-3-deoxy-phosphogluconate aldolase (EC 4.1.2.14), encoded by (EUHG_RS23480 and EUHG_RS23480) or EUHG_RS23480.
- gamma-glutamyl-gamma-butyraldehyde + H2O + NADP+ ⇌ gamma-glutamyl-gamma aminobutyric acid + 2 H+ + NADPH in the cytosol. gamma-glutamyl-gamma aminobutyric acid dehydrogenase (EC 1.2.1.-), encoded by EUHG_RS02075 or (WP_000799956.1 or EUHG_RS14960 or WP_001289162.1).
- gamma-glutamyl-gamma-butyraldehyde + H2O + NAD+ ⇌ gamma-glutamyl-gamma aminobutyric acid + 2 H+ + NADH in the cytosol. Gamma-glutamyl-gamma aminobutyric acid dehydrogenase, NAD (EC 1.2.1.-), encoded by EUHG_RS02075 or (WP_000799956.1 or EUHG_RS14960 or WP_001289162.1).
- 5-Methylthioadenosine + H2O → 5-Methylthio-D-ribose + Adenine in the cytosol. methylthioadenosine nucleosidase (EC 3.2.2.16), encoded by EUHG_RS08780 and EUHG_RS08780.
- NADP+ + L-proline ⇌ 1-Pyrroline-5-carboxylate + 2 H+ + NADPH in the cytosol. L-ProlineNADP+ 5-oxidoreductase (EC 1.5.1.2), encoded by EUHG_RS07615 or WP_001295331.1.
- NAD+ + L-proline → 1-Pyrroline-5-carboxylate + 2 H+ + NADH in the cytosol. L-ProlineNAD+ 5-Oxidoreductase (EC 1.5.1.2, 1.5.99.8), encoded by EUHG_RS07615 or WP_001295331.1.
- FAD + L-proline → 1-Pyrroline-5-carboxylate + FADH2 + H+ in the cytosol. Proline Dehydrogenase (EC 1.5.-.-, 1.5.99.8), encoded by EUHG_RS04005.
- trans-4-hydroxy-L-proline + FAD ⇌ L-1-Pyrroline-3-hydroxy-5-carboxylate + FADH2 + H+ in the cytosol. Proline dehydrogenase (trans-4-Hydroxy-L-proline) (EC 1.5.99.8), encoded by EUHG_RS04005.
- Glutathionylspermidine + H2O → Reduced glutathione + Spermidine in the cytosol. Glutathionylspermidine amidase (EC 3.5.1.78), encoded by EUHG_RS17050.
- ATP + Reduced glutathione + Spermidine → ADP + Glutathionylspermidine + H+ + phosphate in the cytosol. Glutathionylspermidine synthetase (EC 6.3.1.8), encoded by EUHG_RS17050.
- Acetyl-CoA + Spermidine → N(1)-acetylspermidinium(2+) + CoA + H+ in the cytosol. Spermidine acetyltransferase (EC 2.3.1.57), encoded by EUHG_RS00975 or WP_001138584.1.
- Acetyl-CoA + Spermidine → CoA + H+ + N(8)-acetylspermidinium(2+) in the cytosol. Spermidine acetyltransferase (N8) (EC 2.3.1.57, 2.6.1.29), encoded by WP_001138584.1 or EUHG_RS00975.

Genes: EUHG_RS07485, EUHG_RS07820, WP_001295686.1, WP_001295507.1, EUHG_RS11915, EUHG_RS17730, WP_000098614.1, WP_000087298.1, EUHG_RS20020, WP_001286556.1, EUHG_RS01160, 1068614.3.2793_7.peg, EUHG_RS08975, EUHG_RS17720, WP_000105559.1, EUHG_RS06150, EUHG_RS06145, EUHG_RS08370, EUHG_RS20025, EUHG_RS05300, WP_000130189.1, EUHG_RS11975, EUHG_RS09490, EUHG_RS11110, EUHG_RS17710, WP_001295380.1, WP_000978647.1, EUHG_RS20685, EUHG_RS12490, EUHG_RS23995, WP_000989416.1, EUHG_RS06950, EUHG_RS07905, WP_000661649.1, WP_000855388.1, EUHG_RS02195, WP_001176295.1, EUHG_RS23480, EUHG_RS04780, WP_000462687.1, 1068614.3.3574.peg, EUHG_RS02075, WP_000799956.1, EUHG_RS14960, WP_001289162.1, 1068614.3.3573.peg, EUHG_RS17050, WP_000096011.1, EUHG_RS08780, 1068614.3.2792.peg, EUHG_RS07615, WP_001295331.1, EUHG_RS04005, WP_001297633.1, EUHG_RS12010, EUHG_RS16665, WP_001297164.1, EUHG_RS24005, WP_000995007.1, WP_000368485.1, EUHG_RS24010, EUHG_RS24000, EUHG_RS23990, EUHG_RS00975, WP_001138584.1